One subsystem of 291112.3 (emmamglass/ProbioticsAndWomensHealth), a genome-scale metabolic model of Photorhabdus asymbiotica: 20 reactions and 32 genes.
The model file names no subsystems; reactions are grouped by the subsystem or pathway that their identifiers have in BiGG, VMH, KEGG or MetaCyc, so a group may be only a fragment of its pathway.
The model names genes by KEGG entries, such as pay:PAU_03195. These are probably homologs, not this organism's own genes.

reaction | equation | compartment | EC | gene rule | PMID
L-Arogenate hydro-lyase (decarboxylating) | Pretyrosine + H+ → L-Phenylalanine + H2O + CO2 | cytosol | 4.2.1.51, 4.2.1.91 | pay:PAU_03195 or bof:FQV39_19300 or dac:Daci_1872 or ful:C4N20_13790 or pos:DT070_09105 or psb:Psyr_1151 | -
ATP:shikimate 3-phosphotransferase | Shikimate + ATP ⇌ 3-phosphoshikimate + ADP + H+ | cytosol | 2.7.1.71 | pay:PAU_03216 or pay:PAU_00072 | -
3-Phosphoshikimate 1-Carboxyvinyltransferase | Phosphoenolpyruvate + 3-phosphoshikimate → 5-O--1-Carboxyvinyl-3-phosphoshikimate + Phosphate | cytosol | 2.5.1.19 | pay:PAU_02830 | -
Chorismate Synthase | 5-O--1-Carboxyvinyl-3-phosphoshikimate → Phosphate + Chorismate | cytosol | 4.2.3.5 | pay:PAU_01427 | -
Chorismate Mutase | Chorismate → Prephenate | cytosol | 5.4.99.5 | pay:PAU_03195 or sphb:EP837_02203 or pcib:F9282_04480 or ppt:PPS_4894 or pay:PAU_03198 | -
Prephenate Dehydratase | Prephenate + H+ → Phenylpyruvate + H2O + CO2 | cytosol | 4.2.1.51, 4.2.1.91 | pay:PAU_03195 or bof:FQV39_19300 or dac:Daci_1872 or ful:C4N20_13790 or pos:DT070_09105 or psb:Psyr_1151 | -
Prephenate Dehydrogenase | NAD + Prephenate → p-hydroxyphenylpyruvate + NADH + CO2 | cytosol | 1.3.1.12 | pcib:F9282_04480 or pay:PAU_03198 | -
L-arogenate:2-oxoglutarate aminotransferase | Oxaloacetate + Pretyrosine ⇌ L-Aspartate + Prephenate | cytosol | 2.6.1.57, 2.6.1.78 | pay:PAU_03911 | -
ANS | L-Glutamine + Chorismate → Pyruvate + L-Glutamate + H+ + Anthranilate | cytosol | 4.1.3.27 | pay:PAU_02054 or pay:PAU_02055 | -
ANPRT | Anthranilate + PRPP → N-5-phosphoribosyl-anthranilate + PPi + H+ | cytosol | 2.4.2.18 | pay:PAU_02053 or daa:AKL17_1428 or aat:D11S_1373 | -
Pra Isomerase | N-5-phosphoribosyl-anthranilate ⇌ 1-(2-carboxyphenylamino)-1-deoxyribulose 5-phosphate | cytosol | 5.3.1.24 | pay:PAU_02052 | -
1-(2-Carboxyphenylamino)-1-deoxy-D-ribulose-5-phosphate | 1-(2-carboxyphenylamino)-1-deoxyribulose 5-phosphate + H+ → H2O + CO2 + Indoleglycerol phosphate | cytosol | 4.1.1.48 | pay:PAU_02052 | -
(1S,2R)-1-C-(Indol-3-Yl)Glycerol 3-Phosphate D-Glyceraldehyde-3-Phosphate-Lyase | Indoleglycerol phosphate ⇌ Glyceraldehyde3-phosphate + indol | cytosol | 4.1.2.8, 4.2.1.20 | pay:PAU_02051 or pay:PAU_02050 | -
L-Serine hydro-lyase (adding indoleglycerol-phosphate) | L-Serine + indol → L-Tryptophan + H2O | cytosol | 4.2.1.122, 4.2.1.20 | pay:PAU_02051 or pay:PAU_02050 | -
Chorismate Pyruvate-Lyase (Amino-Accepting; Anthranilate-Forming) | NH3 + Chorismate → H2O + Pyruvate + H+ + Anthranilate | cytosol | 4.1.3.27 | pay:PAU_02054 or pay:PAU_02055 | -
Shikimate 5-Dehydrogenase | NADP + Shikimate ⇌ 3-Dehydroshikimate + NADPH + H+ | cytosol | 1.1.1.25, 1.1.1.282 | msu:MS0133 or puv:PUV_21100 or pay:PAU_04173 | -
3-DEHYDROQUINATE-DEHYDRATASE-RXN | 5-Dehydroquinate ⇌ H2O + 3-Dehydroshikimate | cytosol | 4.2.1.10 | puv:PUV_21100 or pay:PAU_03705 | -
Dahpsyn-Rxn.N | H2O + Phosphoenolpyruvate + D-Erythrose4-phosphate → DAHP + Phosphate | cytosol | 2.5.1.54, 4.1.2.15 | pay:PAU_01900 or pay:PAU_02951 or pay:PAU_03199 | -
3-Dehydroquinate-Synthase-Rxn.D | DAHP → Phosphate + 5-Dehydroquinate | cytosol | 4.2.3.4 | pay:PAU_00071 | -
2-amino-3,7-dideoxy-D-threo-hept-6-ulosonate synthase | 6-deoxy-5-ketofructose 1-phosphate + L-Aspartate4-semialdehyde ⇌ Hydroxypyruvaldehyde phosphate + 2-Amino-3,7-dideoxy-D-threo-hept-6-ulosonic acid | cytosol | 2.2.1.-, 2.2.1.10, 4.1.2.- | dov:DSCO28_33870 | -

Genes: pay:PAU_02051, pay:PAU_02050, pay:PAU_03195, bof:FQV39_19300, dac:Daci_1872, ful:C4N20_13790, pos:DT070_09105, psb:Psyr_1151, sphb:EP837_02203, pcib:F9282_04480, ppt:PPS_4894, pay:PAU_03198, pay:PAU_02053, daa:AKL17_1428, aat:D11S_1373, pay:PAU_02054, pay:PAU_02055, pay:PAU_03216, pay:PAU_00072, msu:MS0133, puv:PUV_21100, pay:PAU_04173, pay:PAU_03705, pay:PAU_01900, pay:PAU_02951, pay:PAU_03199, pay:PAU_00071, pay:PAU_03911, pay:PAU_02830, pay:PAU_02052, pay:PAU_01427, dov:DSCO28_33870

Subsystem: Phenylalanine, tyrosine and tryptophan biosynthesis